Sulfur metabolism in an organism or community that the file does not name
Subsystem of Model Exported from COBRA Toolbox (VorholtLab/PhyllosphereDynamics), a genome-scale metabolic model of an organism or community that the file does not name. It holds 4 reactions and 7 genes.

reaction | equation | compartment | EC | gene rule | PMID
Phosphoadenylyl-sulfate reductase (thioredoxin) | 3'-Phosphoadenylyl sulfate + Reduced thioredoxin → 2 H+ + Adenosine 3',5'-bisphosphate + Sulfite + Oxidized thioredoxin | cytosol | 1.8.4.8 | WP_062424674.1 or WP_062443852.1 | -
Phosphoadenylyl-sulfate reductase (glutaredoxin) | Glutaredoxin (reduced) + 3'-Phosphoadenylyl sulfate → Glutaredoxin (oxidized) + 2 H+ + Adenosine 3',5'-bisphosphate + Sulfite | cytosol | 1.8.4.8 | WP_062423982.1 or WP_062424286.1 | -
Sulfate adenyltransferase | ATP + GTP + H_2O + Sulfate → Adenosine 5'-phosphosulfate + GDP + Phosphate + Diphosphate | cytosol | 2.7.7.4 | WP_062438310.1 or (WP_062438310.1 and WP_062438313.1) | -
Adenosine 5'-phosphosulfate reductase; | Adenosine 5'-phosphosulfate + Reduced thioredoxin → AMP + 2 H+ + Sulfite + Oxidized thioredoxin | cytosol | 1.8.4.10 | WP_062424674.1 or WP_062438307.1 or WP_062443852.1 | -